UDP-alpha-D-glucose biosynthesis I in an organism or community that the file does not name
Subsystem of Pelethenecus_faecipullorum_corn_gapFilled_adapted (ParkinsonLab/Chicken_microbiome), a genome-scale metabolic model of an organism or community that the file does not name. It holds 6 reactions and 3 genes.

- UTP + Glucose-1-phosphate <=> PPi + UDP-glucose in the cytosol. UTP:alpha-D-glucose-1-phosphate uridylyltransferase (EC 2.7.7.64, 2.7.7.9), encoded by k141_95_14028_14846.
- Glucose-1-phosphate <=> D-glucose-6-phosphate in the cytosol. alpha-D-Glucose 1-phosphate 1,6-phosphomutase (EC 5.4.2.2, 2.7.5.1), encoded by k141_82_8985_10463.
- Ribose 1-phosphate <=> ribose-5-phosphate in the cytosol. D-Ribose 1,5-phosphomutase (EC 5.4.2.7, 2.7.5.6), encoded by k141_122_31237_32406 or k141_82_8985_10463.
- alpha-D-Hexose 1-phosphate <=> alpha-D-Hexose 6-phosphate in the cytosol. alpha-D-Hexose 1-phosphate 1,6-phosphomutase (EC 5.4.2.2, 2.7.5.1), encoded by k141_82_8985_10463.
- Glucose-1-phosphate <=> beta-D-Glucose 6-phosphate in the cytosol. alpha-D-glucose 1,6-phosphomutase (EC 5.4.2.2, 2.7.5.1), encoded by k141_82_8985_10463.
- Ribose 1-phosphate <=> alpha-D-Ribose 5-phosphate in the cytosol. D-Ribose 1,5-phosphomutase (EC 5.4.2.7, 2.7.5.6), encoded by k141_122_31237_32406 or k141_82_8985_10463.